One subsystem of AGORA 1.03 Veillonella dispar ATCC 17748, a genome-scale metabolic model of Veillonella dispar ATCC 17748: 6 reactions and 10 genes.

- Formate + Nicotinamide adenine dinucleotide => carbon dioxide + Nicotinamide adenine dinucleotide - reduced in the cytosol. Formate Dehydrogenase (EC 1.2.1.2), encoded by g.2193.peg.1142.
- carbon dioxide + glycolaldehyde => proton + 3-hydroxypyruvate in the cytosol. Glycoaldehyde:CO2 ligase, encoded by g.2193.peg.1685.
- ATP + D-glycerate => D-Glycerate 2-phosphate + ADP + proton in the cytosol. Glycerate Kinase (EC 2.7.1.165, 2.7.1.31), encoded by g.2193.peg.646.
- proton + (S)-lactaldehyde + Nicotinamide adenine dinucleotide - reduced <=> (S)-propane-1,2-diol + Nicotinamide adenine dinucleotide in the cytosol. lacaldehyde reductase (S-propane-1,2-diol forming) (EC 1.1.1.77), encoded by g.2193.peg.1785 or g.2193.peg.1785.
- 2-phosphonatoglycolate(3-) + Water => glycolate + hydrogenphosphate in the cytosol. Phosphoglycolate Phosphatase (EC 3.1.3.18), encoded by g.2193.peg.991 or g.2193.peg.1640.
- L-tartrate => Water + Oxaloacetate in the cytosol. L(+)-tartrate dehydratase (EC 4.2.1.32), encoded by (g.2193.peg.323 or g.2193.peg.1136) or (g.2193.peg.441 or g.2193.peg.1667).

Genes: g.2193.peg.1142, g.2193.peg.1685, g.2193.peg.646, g.2193.peg.1785, g.2193.peg.991, g.2193.peg.1640, g.2193.peg.323, g.2193.peg.1136, g.2193.peg.441, g.2193.peg.1667

Subsystem: Glyoxylate and dicarboxylate metabolism